Biosynthesis of cofactors - Actinobacillus arthritidis
KEGG pathway aart01240
Organism: Actinobacillus arthritidis (Prokaryotes > Bacteria > other Gammaproteobacteria > Actinobacillus)
Derived from the reference map by orthology, which does not show that the pathway is active here.
Class: Pathway map

[Tetrahydrofolate biosynthesis, GTP => THF (module M00126, complete in this genome)]
1) GTP => Formamidopyrimidine nucleoside triphosphate. GTP + H2O <=> Formamidopyrimidine nucleoside triphosphate (R00428, EC 3.5.4.16). Catalysed by GTP cyclohydrolase IA: folE (NYR89_02600).
2) Formamidopyrimidine nucleoside triphosphate => 2,5-Diaminopyrimidine nucleoside triphosphate. Formamidopyrimidine nucleoside triphosphate + H2O <=> 2,5-Diaminopyrimidine nucleoside triphosphate + Formate (R05046, EC 3.5.4.16). Catalysed by GTP cyclohydrolase IA: folE.
3) 2,5-Diaminopyrimidine nucleoside triphosphate <=> 2,5-Diamino-6-(5'-triphosphoryl-3',4'-trihydroxy-2'-oxopentyl)-amino-4-oxopyrimidine (R05048, EC 3.5.4.16). Catalysed by GTP cyclohydrolase IA: folE.
4) 2,5-Diamino-6-(5'-triphosphoryl-3',4'-trihydroxy-2'-oxopentyl)-amino-4-oxopyrimidine => 7,8-Dihydroneopterin 3'-triphosphate. 7,8-Dihydroneopterin 3'-triphosphate + H2O <=> 2,5-Diamino-6-(5'-triphosphoryl-3',4'-trihydroxy-2'-oxopentyl)-amino-4-oxopyrimidine (R04639, EC 3.5.4.16). Catalysed by GTP cyclohydrolase IA: folE.
5) 7,8-Dihydroneopterin 3'-triphosphate => Dihydroneopterin phosphate. 7,8-Dihydroneopterin 3'-triphosphate + H2O <=> Dihydroneopterin phosphate + Diphosphate (R04638, EC 3.6.1.67). Catalysed by dihydroneopterin triphosphate diphosphatase: nudB (NYR89_00920).
6) Dihydroneopterin phosphate => 7,8-Dihydroneopterin. Reaction R04621. No gene is listed for this step.
  Alternative to steps 5-6: 7,8-Dihydroneopterin 3'-triphosphate => 7,8-Dihydroneopterin. 7,8-Dihydroneopterin 3'-triphosphate + 3 H2O <=> 7,8-Dihydroneopterin + 3 Orthophosphate (R04620, EC 3.1.3.1). Catalysed by alkaline phosphatase: NYR89_03280.
7) 7,8-Dihydroneopterin => 6-(Hydroxymethyl)-7,8-dihydropterin. 7,8-Dihydroneopterin <=> Glycolaldehyde + 6-(Hydroxymethyl)-7,8-dihydropterin (R03504, EC 4.1.2.25). Catalysed by 7,8-dihydroneopterin aldolase/epimerase/oxygenase: folB (NYR89_00115).
8) 6-(Hydroxymethyl)-7,8-dihydropterin => 6-Hydroxymethyl-7,8-dihydropterin diphosphate. ATP + 6-(Hydroxymethyl)-7,8-dihydropterin <=> AMP + 6-Hydroxymethyl-7,8-dihydropterin diphosphate (R03503, EC 2.7.6.3). Catalysed by 2-amino-4-hydroxy-6-hydroxymethyldihydropteridine diphosphokinase: folK (NYR89_00950).
9) From the product of step 7: 6-(Hydroxymethyl)-7,8-dihydropterin => Dihydropteroate. 6-(Hydroxymethyl)-7,8-dihydropterin + 4-Aminobenzoate <=> Dihydropteroate + H2O (R03066, EC 2.5.1.15). Catalysed by dihydropteroate synthase: folP (NYR89_07505).
10) From the product of step 8: 6-Hydroxymethyl-7,8-dihydropterin diphosphate => Dihydropteroate. 6-Hydroxymethyl-7,8-dihydropterin diphosphate + 4-Aminobenzoate <=> Diphosphate + Dihydropteroate (R03067, EC 2.5.1.15). Catalysed by dihydropteroate synthase: folP.
11) Dihydropteroate => Dihydrofolate. ATP + Dihydropteroate + L-Glutamate <=> ADP + Orthophosphate + Dihydrofolate (R02237, EC 6.3.2.12, 6.3.2.17). Catalysed by dihydrofolate synthase / folylpolyglutamate synthase: folC (NYR89_03490).
12) Dihydrofolate <=> Tetrahydrofolate. Tetrahydrofolate + NAD+ <=> Dihydrofolate + NADH + H+ (R00936, EC 1.5.1.3). Catalysed by dihydrofolate reductase: folA (NYR89_02685). Alternatively: Tetrahydrofolate + NADP+ <=> Dihydrofolate + NADPH + H+ (R00939, EC 1.5.1.3). Catalysed by dihydrofolate reductase: folA.

[Pyrimidine ribonucleotide biosynthesis, UMP => UDP/UTP,CDP/CTP (module M00052, complete in this genome)]
1) UMP <=> UDP. ATP + UMP <=> ADP + UDP (R00158, EC 2.7.4.22). Catalysed by uridylate kinase: pyrH (NYR89_03055).
2) UDP <=> UTP. ATP + UDP <=> ADP + UTP (R00156, EC 2.7.4.6). Catalysed by nucleoside-diphosphate kinase: ndk (NYR89_02330).
3) UTP => CTP. ATP + UTP + Ammonia <=> ADP + Orthophosphate + CTP (R00571, EC 6.3.4.2). Catalysed by CTP synthase: pyrG (NYR89_00505). Alternatively: ATP + UTP + L-Glutamine + H2O <=> ADP + Orthophosphate + CTP + L-Glutamate (R00573, EC 6.3.4.2). Catalysed by CTP synthase: pyrG.
4) CTP <=> CDP. ATP + CDP <=> ADP + CTP (R00570, EC 2.7.4.6). Catalysed by nucleoside-diphosphate kinase: ndk.

[C1-unit interconversion, prokaryotes (module M00140, complete in this genome)]
1) Tetrahydrofolate => 5,10-Methylenetetrahydrofolate. 5,10-Methylenetetrahydrofolate + Glycine + H2O <=> Tetrahydrofolate + L-Serine (R00945, EC 2.1.2.1). Catalysed by glycine hydroxymethyltransferase: NYR89_01860.
2) 5,10-Methylenetetrahydrofolate <=> 5,10-Methenyltetrahydrofolate. 5,10-Methylenetetrahydrofolate + NADP+ <=> 5,10-Methenyltetrahydrofolate + NADPH (R01220, EC 1.5.1.5). Catalysed by methylenetetrahydrofolate dehydrogenase (NADP+) / methenyltetrahydrofolate cyclohydrolase: folD (NYR89_04945).
3) 5,10-Methenyltetrahydrofolate <=> 10-Formyltetrahydrofolate. 5,10-Methenyltetrahydrofolate + H2O <=> 10-Formyltetrahydrofolate + H+ (R01655, EC 3.5.4.9). Catalysed by methylenetetrahydrofolate dehydrogenase (NADP+) / methenyltetrahydrofolate cyclohydrolase: folD.
4) 10-Formyltetrahydrofolate => Tetrahydrofolate. Tetrahydrofolate + Formate + ATP <=> ADP + Orthophosphate + 10-Formyltetrahydrofolate (R00943, EC 6.3.4.3). Catalysed by formate--tetrahydrofolate ligase: NYR89_04385.

[Menaquinone biosynthesis, chorismate (+ polyprenyl-PP) => menaquinol (module M00116, partly present)]
1) Chorismate <=> Isochorismate (R01717, EC 5.4.4.2). Catalysed by menaquinone-specific isochorismate synthase: NYR89_05850.
2) Isochorismate => 2-Succinyl-5-enolpyruvyl-6-hydroxy-3-cyclohexene-1-carboxylate. Isochorismate + 2-Oxoglutarate <=> 2-Succinyl-5-enolpyruvyl-6-hydroxy-3-cyclohexene-1-carboxylate + CO2 (R08165, EC 2.2.1.9). Catalysed by 2-succinyl-5-enolpyruvyl-6-hydroxy-3-cyclohexene-1-carboxylate synthase: menD (NYR89_08560).
3) 2-Succinyl-5-enolpyruvyl-6-hydroxy-3-cyclohexene-1-carboxylate => (1R,6R)-6-Hydroxy-2-succinylcyclohexa-2,4-diene-1-carboxylate. 2-Succinyl-5-enolpyruvyl-6-hydroxy-3-cyclohexene-1-carboxylate <=> (1R,6R)-6-Hydroxy-2-succinylcyclohexa-2,4-diene-1-carboxylate + Pyruvate (R08166, EC 4.2.99.20). Catalysed by 2-succinyl-6-hydroxy-2,4-cyclohexadiene-1-carboxylate synthase: menH (NYR89_08565).
4) (1R,6R)-6-Hydroxy-2-succinylcyclohexa-2,4-diene-1-carboxylate => 2-Succinylbenzoate. 2-Succinylbenzoate + H2O <=> (1R,6R)-6-Hydroxy-2-succinylcyclohexa-2,4-diene-1-carboxylate (R04031, EC 4.2.1.113). Catalysed by o-succinylbenzoate synthase: menC (NYR89_05160).
5) 2-Succinylbenzoate => 2-Succinylbenzoyl-CoA. ATP + 2-Succinylbenzoate + CoA <=> AMP + Diphosphate + 2-Succinylbenzoyl-CoA (R04030, EC 6.2.1.26). Catalysed by o-succinylbenzoate---CoA ligase: menE (NYR89_03240).
6) 2-Succinylbenzoyl-CoA => 1,4-Dihydroxy-2-naphthoyl-CoA. 2-Succinylbenzoyl-CoA <=> 1,4-Dihydroxy-2-naphthoyl-CoA + H2O (R07263, EC 4.1.3.36). Catalysed by naphthoate synthase: menB (NYR89_08070).
7) 1,4-Dihydroxy-2-naphthoyl-CoA => 1,4-Dihydroxy-2-naphthoate. 1,4-Dihydroxy-2-naphthoyl-CoA + H2O <=> 1,4-Dihydroxy-2-naphthoate + CoA (R07262, EC 3.1.2.28). Catalysed by 1,4-dihydroxy-2-naphthoyl-CoA hydrolase: NYR89_09970.
8) 1,4-Dihydroxy-2-naphthoate + all-trans-Polyprenyl diphosphate => Demethylmenaquinol. Reaction R10757. No gene is listed for this step.
9) Demethylmenaquinol => Menaquinol. Demethylmenaquinol + S-Adenosyl-L-methionine <=> Menaquinol + S-Adenosyl-L-homocysteine (R09736, EC 2.1.1.163). Catalysed by demethylmenaquinone methyltransferase / 2-methoxy-6-polyprenyl-1,4-benzoquinol methylase: ubiE (NYR89_07225).

[Ubiquinone biosynthesis, prokaryotes, chorismate (+ polyprenyl-PP) => ubiquinol (module M00117, partly present)]
1) Chorismate <=> 4-Hydroxybenzoate. 4-Hydroxybenzoate + Pyruvate <=> Chorismate (R01302, EC 4.1.3.40). Catalysed by chorismate lyase: NYR89_07885.
2) 4-Hydroxybenzoate + all-trans-Polyprenyl diphosphate => 4-Hydroxy-3-polyprenylbenzoate. all-trans-Polyprenyl diphosphate + 4-Hydroxybenzoate <=> 4-Hydroxy-3-polyprenylbenzoate + Diphosphate (R05000, EC 2.5.1.39). Catalysed by 4-hydroxybenzoate polyprenyltransferase: ubiA (NYR89_04510).
3) 4-Hydroxy-3-polyprenylbenzoate => 2-Polyprenylphenol. 2-Polyprenylphenol + CO2 <=> 4-Hydroxy-3-polyprenylbenzoate (R04985, EC 4.1.1.98). Catalysed by 4-hydroxy-3-polyprenylbenzoate decarboxylase: ubiD (NYR89_10110); flavin prenyltransferase: NYR89_03200.
4) 2-Polyprenylphenol => 2-Polyprenyl-6-hydroxyphenol. 2-Polyprenylphenol + NADPH + H+ + Oxygen <=> 2-Polyprenyl-6-hydroxyphenol + NADP+ + H2O (R08768, EC 1.14.13.240). Catalysed by 2-polyprenylphenol 6-hydroxylase: NYR89_02235.
5) 2-Polyprenyl-6-hydroxyphenol => 2-Polyprenyl-6-methoxyphenol. 2-Polyprenyl-6-hydroxyphenol + S-Adenosyl-L-methionine <=> 2-Polyprenyl-6-methoxyphenol + S-Adenosyl-L-homocysteine (R08769, EC 2.1.1.222). Catalysed by 2-polyprenyl-6-hydroxyphenyl methylase / 3-demethylubiquinone-9 3-methyltransferase: ubiG (NYR89_05465).
6) 2-Polyprenyl-6-methoxyphenol => 2-Methoxy-6-all-trans-polyprenyl-1,4-benzoquinol. 2-Polyprenyl-6-methoxyphenol + Oxygen <=> 2-Methoxy-6-all-trans-polyprenyl-1,4-benzoquinol + H2O (R12658, EC 1.14.13.-). Catalysed by 2-octaprenyl-6-methoxyphenol hydroxylase: ubiH (NYR89_02215).
7) 2-Methoxy-6-all-trans-polyprenyl-1,4-benzoquinol => 5-Methoxy-2-methyl-3-(all-trans-polyprenyl)benzene-1,4-diol. S-Adenosyl-L-methionine + 2-Methoxy-6-all-trans-polyprenyl-1,4-benzoquinol <=> S-Adenosyl-L-homocysteine + 5-Methoxy-2-methyl-3-(all-trans-polyprenyl)benzene-1,4-diol (R09737, EC 2.1.1.201). Catalysed by demethylmenaquinone methyltransferase / 2-methoxy-6-polyprenyl-1,4-benzoquinol methylase: ubiE.
8) 5-Methoxy-2-methyl-3-(all-trans-polyprenyl)benzene-1,4-diol => 3-Demethylubiquinol. Reaction R12067. No gene is listed for this step.
9) 3-Demethylubiquinol => Ubiquinol. S-Adenosyl-L-methionine + 3-Demethylubiquinol <=> S-Adenosyl-L-homocysteine + Ubiquinol (R12657, EC 2.1.1.64). Catalysed by 2-polyprenyl-6-hydroxyphenyl methylase / 3-demethylubiquinone-9 3-methyltransferase: ubiG.

[Riboflavin biosynthesis, plants and bacteria, GTP => riboflavin/FMN/FAD (module M00125, partly present)]
1) GTP => 2,5-Diamino-6-(5-phospho-D-ribosylamino)pyrimidin-4(3H)-one. GTP + 4 H2O <=> Formate + 2,5-Diamino-6-(5-phospho-D-ribosylamino)pyrimidin-4(3H)-one + 2 Orthophosphate (R00425, EC 3.5.4.25). Catalysed by 3,4-dihydroxy 2-butanone 4-phosphate synthase / GTP cyclohydrolase II: NYR89_04965.
2) 2,5-Diamino-6-(5-phospho-D-ribosylamino)pyrimidin-4(3H)-one => 5-Amino-6-(5'-phosphoribosylamino)uracil. Reaction R03459. No gene is listed for this step.
3) 5-Amino-6-(5'-phosphoribosylamino)uracil => 5-Amino-6-(5'-phospho-D-ribitylamino)uracil. Reaction R03458. No gene is listed for this step.
4) 5-Amino-6-(5'-phospho-D-ribitylamino)uracil => 5-Amino-6-(1-D-ribitylamino)uracil. Reaction R07280. No gene is listed for this step.
5) New starting compound: D-Ribulose 5-phosphate => L-3,4-Dihydroxybutan-2-one 4-phosphate. D-Ribulose 5-phosphate <=> L-3,4-Dihydroxybutan-2-one 4-phosphate + Formate (R07281, EC 4.1.99.12). Catalysed by 3,4-dihydroxy 2-butanone 4-phosphate synthase / GTP cyclohydrolase II: NYR89_04965.
6) 5-Amino-6-(1-D-ribitylamino)uracil + L-3,4-Dihydroxybutan-2-one 4-phosphate => 6,7-Dimethyl-8-(D-ribityl)lumazine. 5-Amino-6-(1-D-ribitylamino)uracil + L-3,4-Dihydroxybutan-2-one 4-phosphate <=> 6,7-Dimethyl-8-(D-ribityl)lumazine + 2 H2O + Orthophosphate (R04457, EC 2.5.1.78). Catalysed by 6,7-dimethyl-8-ribityllumazine synthase: ribE (NYR89_04960).
7) 6,7-Dimethyl-8-(D-ribityl)lumazine => Riboflavin. 2 6,7-Dimethyl-8-(D-ribityl)lumazine <=> Riboflavin + 5-Amino-6-(1-D-ribitylamino)uracil (R00066, EC 2.5.1.9). Catalysed by riboflavin synthase: ribE (NYR89_04970).
8) Riboflavin => FMN. ATP + Riboflavin <=> ADP + FMN (R00549, EC 2.7.1.26). Catalysed by riboflavin kinase / FMN adenylyltransferase: ribF (NYR89_06985).
9) FMN => FAD. ATP + FMN <=> Diphosphate + FAD (R00161, EC 2.7.7.2). Catalysed by riboflavin kinase / FMN adenylyltransferase: ribF.

[Pimeloyl-ACP biosynthesis, BioC-BioH pathway, malonyl-ACP => pimeloyl-ACP (module M00572, partly present)]
1) Malonyl-[acyl-carrier protein] => Malonyl-[acp] methyl ester. S-Adenosyl-L-methionine + Malonyl-[acyl-carrier protein] <=> S-Adenosyl-L-homocysteine + Malonyl-[acp] methyl ester (R09543, EC 2.1.1.197). Catalysed by malonyl-CoA O-methyltransferase: bioC (NYR89_02370).
2) Malonyl-[acp] methyl ester => 3-Ketoglutaryl-[acp] methyl ester. Reaction R10115. No gene is listed for this step.
3) 3-Ketoglutaryl-[acp] methyl ester => 3-Hydroxyglutaryl-[acp] methyl ester. 3-Ketoglutaryl-[acp] methyl ester + NADPH + H+ <=> 3-Hydroxyglutaryl-[acp] methyl ester + NADP+ (R10116, EC 1.1.1.100). Catalysed by 3-oxoacyl-[acyl-carrier protein] reductase: fabG (NYR89_07175).
4) 3-Hydroxyglutaryl-[acp] methyl ester => Enoylglutaryl-[acp] methyl ester. 3-Hydroxyglutaryl-[acp] methyl ester <=> Enoylglutaryl-[acp] methyl ester + H2O (R10117, EC 4.2.1.59). Catalysed by 3-hydroxyacyl-[acyl-carrier-protein] dehydratase: fabZ (NYR89_04810).
5) Enoylglutaryl-[acp] methyl ester => Glutaryl-[acp] methyl ester. Reaction R10118. No gene is listed for this step.
6) Glutaryl-[acp] methyl ester => 3-Ketopimeloyl-[acp] methyl ester. Reaction R10119. No gene is listed for this step.
7) 3-Ketopimeloyl-[acp] methyl ester => 3-Hydroxypimeloyl-[acp] methyl ester. 3-Ketopimeloyl-[acp] methyl ester + NADPH + H+ <=> 3-Hydroxypimeloyl-[acp] methyl ester + NADP+ (R10120, EC 1.1.1.100). Catalysed by 3-oxoacyl-[acyl-carrier protein] reductase: fabG.
8) 3-Hydroxypimeloyl-[acp] methyl ester => Enoylpimeloyl-[acp] methyl ester. 3-Hydroxypimeloyl-[acp] methyl ester <=> Enoylpimeloyl-[acp] methyl ester + H2O (R10121, EC 4.2.1.59). Catalysed by 3-hydroxyacyl-[acyl-carrier-protein] dehydratase: fabZ.
9) Enoylpimeloyl-[acp] methyl ester => Pimeloyl-[acyl-carrier protein] methyl ester. Reaction R10122. No gene is listed for this step.
10) Pimeloyl-[acyl-carrier protein] methyl ester => Pimeloyl-[acyl-carrier protein]. Pimeloyl-[acyl-carrier protein] methyl ester + H2O <=> Pimeloyl-[acyl-carrier protein] + Methanol (R09725, EC 3.1.1.85). Catalysed by pimeloyl-[acyl-carrier protein] methyl ester esterase: NYR89_02365.

[Heme biosynthesis, plants and bacteria, glutamate => heme (module M00121, partly present)]
1) L-Glutamate => L-Glutamyl-tRNA(Glu). Reaction R05578. No gene is listed for this step.
2) L-Glutamyl-tRNA(Glu) => (S)-4-Amino-5-oxopentanoate. Reaction R04109. No gene is listed for this step.
3) (S)-4-Amino-5-oxopentanoate => 5-Aminolevulinate. Reaction R02272. No gene is listed for this step.
4) 5-Aminolevulinate => Porphobilinogen. 2 5-Aminolevulinate <=> Porphobilinogen + 2 H2O (R00036, EC 4.2.1.24). Catalysed by porphobilinogen synthase: hemB (NYR89_07195).
5) Porphobilinogen => Hydroxymethylbilane. 4 Porphobilinogen + H2O <=> Hydroxymethylbilane + 4 Ammonia (R00084, EC 2.5.1.61). Catalysed by hydroxymethylbilane synthase: hemC (NYR89_01980).
6) Hydroxymethylbilane => Uroporphyrinogen III. Hydroxymethylbilane <=> Uroporphyrinogen III + H2O (R03165, EC 4.2.1.75). Catalysed by uroporphyrinogen-III synthase: NYR89_01985.
7) Uroporphyrinogen III => Coproporphyrinogen III. Reaction R03197. No gene is listed for this step.
8) Coproporphyrinogen III => Protoporphyrinogen IX. Reaction R03220 or R06895. No gene is listed for this step.
9) Protoporphyrinogen IX => Protoporphyrin. Protoporphyrinogen IX + 3 Quinone <=> Protoporphyrin + 3 Hydroquinone (R09489, EC 1.3.5.3). Catalysed by menaquinone-dependent protoporphyrinogen oxidase: hemG (NYR89_09170).
10) Protoporphyrin => Heme. Protoporphyrin + Fe2+ <=> Heme + 2 H+ (R00310, EC 4.98.1.1). Catalysed by protoporphyrin/coproporphyrin ferrochelatase: hemH (NYR89_07675).

[Biotin biosynthesis, pimeloyl-ACP/CoA => biotin (module M00123, partly present)]
1) Pimeloyl-[acyl-carrier protein] => 8-Amino-7-oxononanoate. Pimeloyl-[acyl-carrier protein] + L-Alanine <=> 8-Amino-7-oxononanoate + Acyl-carrier protein + CO2 (R10124, EC 2.3.1.47). Catalysed by 8-amino-7-oxononanoate synthase: NYR89_02360.
2) New starting compound: Pimeloyl-CoA => 8-Amino-7-oxononanoate. Pimeloyl-CoA + L-Alanine <=> 8-Amino-7-oxononanoate + CoA + CO2 (R03210, EC 2.3.1.47). Catalysed by 8-amino-7-oxononanoate synthase: NYR89_02360.
3) 8-Amino-7-oxononanoate => 7,8-Diaminononanoate. S-Adenosyl-L-methionine + 8-Amino-7-oxononanoate <=> S-Adenosyl-4-methylthio-2-oxobutanoate + 7,8-Diaminononanoate (R03231, EC 2.6.1.62). Catalysed by adenosylmethionine---8-amino-7-oxononanoate aminotransferase: bioA (NYR89_02355).
4) 7,8-Diaminononanoate => Dethiobiotin. ATP + 7,8-Diaminononanoate + CO2 <=> ADP + Orthophosphate + Dethiobiotin (R03182, EC 6.3.3.3). Catalysed by dethiobiotin synthetase: bioD (NYR89_03405).
5) Dethiobiotin => Biotin. Reaction R01078. No gene is listed for this step.

[Adenine ribonucleotide biosynthesis, IMP => ADP,ATP (module M00049, partly present)]
1) IMP => N6-(1,2-Dicarboxyethyl)-AMP. GTP + IMP + L-Aspartate <=> GDP + Orthophosphate + N6-(1,2-Dicarboxyethyl)-AMP (R01135, EC 6.3.4.4). Catalysed by adenylosuccinate synthase: purA (NYR89_01745).
2) N6-(1,2-Dicarboxyethyl)-AMP => AMP. Reaction R01083. No gene is listed for this step.
3) AMP => ADP. ATP + AMP <=> 2 ADP (R00127, EC 2.7.4.3). Catalysed by adenylate kinase: adk (NYR89_00255).
4) ADP => ATP. ATP + NDP <=> ADP + Nucleoside triphosphate (R00331, EC 2.7.4.6). Catalysed by nucleoside-diphosphate kinase: ndk.

[De novo pyrimidine biosynthesis, glutamine (+ PRPP) => UMP (module M00051, partly present)]
1) L-Glutamine => Carbamoyl phosphate. Reaction R00575. No gene is listed for this step.
2) Carbamoyl phosphate => N-Carbamoyl-L-aspartate. Reaction R01397. No gene is listed for this step.
3) N-Carbamoyl-L-aspartate => (S)-Dihydroorotate. Reaction R01993. No gene is listed for this step.
4) (S)-Dihydroorotate => Orotate. (S)-Dihydroorotate + Quinone <=> Orotate + Hydroquinone (R01868, EC 1.3.5.2). Catalysed by dihydroorotate dehydrogenase: pyrD (NYR89_04060).
5) Orotate + 5-Phospho-alpha-D-ribose 1-diphosphate => Orotidine 5'-phosphate. Orotidine 5'-phosphate + Diphosphate <=> Orotate + 5-Phospho-alpha-D-ribose 1-diphosphate (R01870, EC 2.4.2.10). Catalysed by orotate phosphoribosyltransferase: pyrE (NYR89_02140).
6) Orotidine 5'-phosphate => UMP. Orotidine 5'-phosphate <=> UMP + CO2 (R00965, EC 4.1.1.23). Catalysed by orotidine-5'-phosphate decarboxylase: pyrF (NYR89_03960).

[Glutathione biosynthesis, glutamate => glutathione (module M00118, partly present)]
1) L-Glutamate => gamma-L-Glutamyl-L-cysteine. ATP + L-Glutamate + L-Cysteine <=> ADP + Orthophosphate + gamma-L-Glutamyl-L-cysteine (R00894, EC 6.3.2.2). Catalysed by glutamate---cysteine ligase: gshAB (NYR89_10005).
2) gamma-L-Glutamyl-L-cysteine => Glutathione. ATP + gamma-L-Glutamyl-L-cysteine + Glycine <=> ADP + Orthophosphate + Glutathione (R00497, EC 6.3.2.3). Catalysed by glutamate---cysteine ligase / glutathione synthase: gshAB.

[Lipoic acid biosynthesis, plants and bacteria, octanoyl-ACP => dihydrolipoyl-E2/H (module M00881, partly present)]
1) Octanoyl-[acp] => [Lipoyl-carrier protein E2]-N6-octanoyl-L-lysine. Reaction R12427. No gene is listed for this step.
2) [Lipoyl-carrier protein E2]-N6-octanoyl-L-lysine => Enzyme N6-(dihydrolipoyl)lysine. [Lipoyl-carrier protein E2]-N6-octanoyl-L-lysine + [Fe-S] cluster scaffold protein carrying a [4Fe-4S]2+ cluster + 2 S-Adenosyl-L-methionine + 2 Reduced [2Fe-2S] ferredoxin + 8 H+ <=> Enzyme N6-(dihydrolipoyl)lysine + [Fe-S] cluster scaffold protein + 2 Hydrogen sulfide + 4 Fe2+ + 2 L-Methionine + 2 5'-Deoxyadenosine + 2 Oxidized [2Fe-2S] ferredoxin (R12423, EC 2.8.1.8). Catalysed by lipoyl synthase: lipA (NYR89_09265).
3) From the substrate of step 1: Octanoyl-[acp] => [Glycine cleavage system H]-N6-octanoyl-L-lysine. Reaction R12428. No gene is listed for this step.
4) [Glycine cleavage system H]-N6-octanoyl-L-lysine => Dihydrolipoylprotein. [Glycine cleavage system H]-N6-octanoyl-L-lysine + [Fe-S] cluster scaffold protein carrying a [4Fe-4S]2+ cluster + 2 S-Adenosyl-L-methionine + 2 Reduced [2Fe-2S] ferredoxin + 8 H+ <=> Dihydrolipoylprotein + [Fe-S] cluster scaffold protein + 2 Hydrogen sulfide + 4 Fe2+ + 2 L-Methionine + 2 5'-Deoxyadenosine + 2 Oxidized [2Fe-2S] ferredoxin (R12424, EC 2.8.1.8). Catalysed by lipoyl synthase: lipA.

[Further reactions]
  Uroporphyrinogen III => Precorrin 2. 2 S-Adenosyl-L-methionine + Uroporphyrinogen III <=> 2 S-Adenosyl-L-homocysteine + Precorrin 2 (R03194, EC 2.1.1.107). Catalysed by uroporphyrin-III C-methyltransferase: NYR89_01990.
  Adenylyl-[sulfur-carrier protein] => Thiocarboxy-[sulfur-carrier protein]. [Enzyme]-S-sulfanylcysteine + Adenylyl-[sulfur-carrier protein] + Reduced acceptor <=> AMP + Thiocarboxy-[sulfur-carrier protein] + [Enzyme]-cysteine + Acceptor (R07461, EC 2.8.1.4). Catalysed by tRNA uracil 4-sulfurtransferase: thiI (NYR89_01750).
  4-Amino-2-methyl-5-(phosphooxymethyl)pyrimidine => 4-Amino-5-hydroxymethyl-2-methylpyrimidine diphosphate. ATP + 4-Amino-2-methyl-5-(phosphooxymethyl)pyrimidine <=> ADP + 4-Amino-5-hydroxymethyl-2-methylpyrimidine diphosphate (R04509, EC 2.7.4.7). Catalysed by hydroxymethylpyrimidine/phosphomethylpyrimidine kinase: thiD (NYR89_04245).
  4-Amino-5-hydroxymethyl-2-methylpyrimidine diphosphate + 2-(2-Carboxy-4-methylthiazol-5-yl)ethyl phosphate => Thiamin monophosphate. 4-Amino-5-hydroxymethyl-2-methylpyrimidine diphosphate + 2-(2-Carboxy-4-methylthiazol-5-yl)ethyl phosphate <=> Thiamin monophosphate + Diphosphate + CO2 (R10712, EC 2.5.1.3). Catalysed by thiamine-phosphate pyrophosphorylase: thiE (NYR89_04240).
  Coproporphyrin III => Fe-coproporphyrin III. Fe-coproporphyrin III + 2 H+ <=> Coproporphyrin III + Fe2+ (R11329, EC 4.99.1.9). Catalysed by protoporphyrin/coproporphyrin ferrochelatase: hemH.
  D-Fructose 6-phosphate => D-Mannose 6-phosphate. D-Mannose 6-phosphate <=> D-Fructose 6-phosphate (R00772, EC 5.3.1.8). Catalysed by mannose-6-phosphate isomerase: manA (NYR89_10385).
  D-Glucose 1-phosphate => UDP-glucose. UTP + D-Glucose 1-phosphate <=> Diphosphate + UDP-glucose (R00289, EC 2.7.7.9). Catalysed by UTP--glucose-1-phosphate uridylyltransferase: galU (NYR89_03565).
  2-Oxo-3-hydroxy-4-phosphobutanoate <=> O-Phospho-4-hydroxy-L-threonine. O-Phospho-4-hydroxy-L-threonine + 2-Oxoglutarate <=> 2-Oxo-3-hydroxy-4-phosphobutanoate + L-Glutamate (R05085, EC 2.6.1.52). Catalysed by phosphoserine aminotransferase: serC (NYR89_03845).
  Pyridoxine phosphate => Pyridoxal phosphate. Pyridoxine phosphate + Oxygen <=> Hydrogen peroxide + Pyridoxal phosphate (R00278, EC 1.4.3.5). Catalysed by pyridoxamine 5'-phosphate oxidase: pdxH (NYR89_07075).
  D-4'-Phosphopantothenate => (R)-4'-Phosphopantothenoyl-L-cysteine. CTP + D-4'-Phosphopantothenate + L-Cysteine <=> CMP + Diphosphate + (R)-4'-Phosphopantothenoyl-L-cysteine (R04231, EC 6.3.2.5). Catalysed by phosphopantothenoylcysteine decarboxylase / phosphopantothenate---cysteine ligase: coaBC (NYR89_07290).
  (R)-4'-Phosphopantothenoyl-L-cysteine => Pantetheine 4'-phosphate. (R)-4'-Phosphopantothenoyl-L-cysteine <=> Pantetheine 4'-phosphate + CO2 (R03269, EC 4.1.1.36). Catalysed by phosphopantothenoylcysteine decarboxylase / phosphopantothenate---cysteine ligase: coaBC.
  Thiamin monophosphate => Thiamine. Thiamin monophosphate + H2O <=> Thiamine + Orthophosphate (R02135, EC 3.1.3.1). Catalysed by alkaline phosphatase: NYR89_03280.
  L-Valine <=> 3-Methyl-2-oxobutanoic acid. L-Valine + 2-Oxoglutarate <=> 3-Methyl-2-oxobutanoic acid + L-Glutamate (R01214, EC 2.6.1.42). Catalysed by branched-chain amino acid aminotransferase: NYR89_06455.
  Pantothenate => D-4'-Phosphopantothenate. ATP + Pantothenate <=> ADP + D-4'-Phosphopantothenate (R03018, EC 2.7.1.33). Catalysed by type I pantothenate kinase: coaA (NYR89_09755).
  GTP => (8S)-3',8-Cyclo-7,8-dihydroguanosine 5'-triphosphate. GTP + S-Adenosyl-L-methionine + Reduced acceptor <=> (8S)-3',8-Cyclo-7,8-dihydroguanosine 5'-triphosphate + 5'-Deoxyadenosine + L-Methionine + Acceptor (R09394, EC 4.1.99.22). Catalysed by GTP 3',8-cyclase: moaA (NYR89_03790).
  Precursor Z => Molybdopterin. Precursor Z + 2 Thiocarboxy-[sulfur-carrier protein] <=> Molybdopterin + 2 Sulfur-carrier protein (R09395, EC 2.8.1.12). Catalysed by molybdopterin synthase catalytic subunit: moaE (NYR89_03805).
  Molybdopterin => Adenylated molybdopterin. ATP + Molybdopterin <=> Diphosphate + Adenylated molybdopterin (R09726, EC 2.7.7.75). Catalysed by molybdopterin adenylyltransferase: mog (NYR89_09735).
  3-Aminopropanal => beta-Alanine. 3-Aminopropanal + NAD+ + H2O <=> beta-Alanine + NADH + H+ (R00904, EC 1.2.1.3). Catalysed by aldehyde dehydrogenase (NAD+): NYR89_07065.
  8-Amino-7-(carboxyamino)nonanoate => Dethiobiotin. 8-Amino-7-(carboxyamino)nonanoate + ATP <=> Dethiobiotin + ADP + Orthophosphate (R12934, EC 6.3.3.3). Catalysed by dethiobiotin synthetase: bioD.
  D-Ribose 5-phosphate + D-Glyceraldehyde 3-phosphate + L-Glutamine => Pyridoxal phosphate. D-Ribose 5-phosphate + D-Glyceraldehyde 3-phosphate + L-Glutamine <=> Pyridoxal phosphate + L-Glutamate + 3 H2O + Orthophosphate (R10089, EC 4.3.3.6). Catalysed by pyridoxal 5'-phosphate synthase pdxT subunit: pdxT (NYR89_03075).
  Chorismate => 4-Amino-4-deoxychorismate. Chorismate + L-Glutamine <=> 4-Amino-4-deoxychorismate + L-Glutamate (R01716, EC 2.6.1.85). Catalysed by para-aminobenzoate synthetase component II: NYR89_00750.
  4-Amino-4-deoxychorismate => 4-Aminobenzoate. 4-Amino-4-deoxychorismate <=> 4-Aminobenzoate + Pyruvate (R05553, EC 4.1.3.38). Catalysed by 4-amino-4-deoxychorismate lyase: NYR89_00765.
  Phylloquinone => Phylloquinol. Phylloquinone + NADH + H+ <=> Phylloquinol + NAD+ (R03816, EC 1.6.5.2). Catalysed by NAD(P)H dehydrogenase (quinone): NYR89_09870.
  GTP => 7,8-Dihydroneopterin 3'-triphosphate. GTP + H2O <=> 7,8-Dihydroneopterin 3'-triphosphate + Formate (R00424, EC 3.5.4.16). Catalysed by GTP cyclohydrolase IA: folE.
  7,8-Dihydroneopterin 3'-triphosphate => 6-Pyruvoyltetrahydropterin. 7,8-Dihydroneopterin 3'-triphosphate <=> 6-Pyruvoyltetrahydropterin + Triphosphate (R04286, EC 4.2.3.12). Catalysed by 6-pyruvoyltetrahydropterin/6-carboxytetrahydropterin synthase: queD (NYR89_01625).
  4-Methyl-5-(2-phosphooxyethyl)thiazole + 4-Amino-5-hydroxymethyl-2-methylpyrimidine diphosphate => Thiamin monophosphate. 4-Amino-5-hydroxymethyl-2-methylpyrimidine diphosphate + 4-Methyl-5-(2-phosphooxyethyl)thiazole <=> Diphosphate + Thiamin monophosphate (R03223, EC 2.5.1.3). Catalysed by thiamine-phosphate pyrophosphorylase: thiE.
  Menaquinone => Menaquinol. Menaquinone + H+ + NADH <=> Menaquinol + NAD+ (R02964, EC 1.6.5.2). Catalysed by NAD(P)H dehydrogenase (quinone): NYR89_09870.
  NAD+ => NADP+. ATP + NAD+ <=> ADP + NADP+ (R00104, EC 2.7.1.23). Catalysed by NAD+ kinase: NYR89_01855.
  Dihydrofolate <=> Folate. Dihydrofolate + NAD+ <=> Folate + NADH + H+ (R02235, EC 1.5.1.3). Catalysed by dihydrofolate reductase: folA.
  Folate => Tetrahydrofolate. Tetrahydrofolate + 2 NAD+ <=> Folate + 2 NADH + 2 H+ (R00937, EC 1.5.1.3). Catalysed by dihydrofolate reductase: folA.
  Tetrahydrofolate <=> THF-L-glutamate. ATP + Tetrahydrofolate + L-Glutamate <=> ADP + Orthophosphate + THF-L-glutamate (R00942, EC 6.3.2.17). Catalysed by dihydrofolate synthase / folylpolyglutamate synthase: folC.
  Folate => Tetrahydrofolate. Tetrahydrofolate + 2 NADP+ <=> Folate + 2 NADPH + 2 H+ (R00940, EC 1.5.1.3). Catalysed by dihydrofolate reductase: folA.
  Dihydrofolate <=> Folate. Dihydrofolate + NADP+ <=> Folate + NADPH + H+ (R02236, EC 1.5.1.3). Catalysed by dihydrofolate reductase: folA.
  4-Amino-5-hydroxymethyl-2-methylpyrimidine => 4-Amino-2-methyl-5-(phosphooxymethyl)pyrimidine. ATP + 4-Amino-5-hydroxymethyl-2-methylpyrimidine <=> ADP + 4-Amino-2-methyl-5-(phosphooxymethyl)pyrimidine (R03471, EC 2.7.1.49). Catalysed by hydroxymethylpyrimidine/phosphomethylpyrimidine kinase: thiD.
  5-(2-Hydroxyethyl)-4-methylthiazole => 4-Methyl-5-(2-phosphooxyethyl)thiazole. ATP + 5-(2-Hydroxyethyl)-4-methylthiazole <=> ADP + 4-Methyl-5-(2-phosphooxyethyl)thiazole (R04448, EC 2.7.1.50). Catalysed by hydroxyethylthiazole kinase: thiM (NYR89_04250).
  Pyridoxal <=> Pyridoxal phosphate. ATP + Pyridoxal <=> ADP + Pyridoxal phosphate (R00174, EC 2.7.1.35). Catalysed by pyridoxine kinase: pdxY (NYR89_09785).
  Pyridoxine <=> Pyridoxine phosphate. ATP + Pyridoxine <=> ADP + Pyridoxine phosphate (R01909, EC 2.7.1.35). Catalysed by pyridoxine kinase: pdxY.
  L-Cysteine => [Enzyme]-S-sulfanylcysteine. [Enzyme]-cysteine + L-Cysteine <=> [Enzyme]-S-sulfanylcysteine + L-Alanine (R07460, EC 2.8.1.7). Catalysed by cysteine desulfurase: NYR89_02410.
  7,8-Dihydrobiopterin => Tetrahydrobiopterin. Tetrahydrobiopterin + NADP+ <=> 7,8-Dihydrobiopterin + NADPH + H+ (R11765, EC 1.5.1.3). Catalysed by dihydrofolate reductase: folA.
  THF-polyglutamate <=> THF-polyglutamate. ATP + THF-polyglutamate(n) + L-Glutamate <=> ADP + Orthophosphate + THF-polyglutamate(n+1) (R04241, EC 6.3.2.17). Catalysed by dihydrofolate synthase / folylpolyglutamate synthase: folC.

[Modules complete in this genome]
  Tetrahydrofolate biosynthesis, GTP => THF (M00126)
  Pyrimidine ribonucleotide biosynthesis, UMP => UDP/UTP,CDP/CTP (M00052)
  C1-unit interconversion, prokaryotes (M00140)
